AGORA2 Akkermansia muciniphila ATCC BAA 835: Pentose and glucuronate interconversions
Organism: Akkermansia muciniphila ATCC BAA 835
3 reactions and 3 genes.

1. arabinose-5-phosphate isomerase, EC 5.3.1.13
   D-ribulose 5-phosphate(2-) <=> D-Arabinose 5-phosphate  (cytosol)
   Genes: 349741.23.peg.602

2. L-ribulose-5-phosphate 3-epimerase, EC 5.1.3.22, 5.-.-.-
   L-Ribulose 5-phosphate <=> L-Xylulose 5-phosphate  (cytosol)
   Genes: 349741.6.1877_38.peg

3. UDPglucoseNAD+ oxidoreductase, EC 1.1.1.22
   Water + 2 Nicotinamide adenine dinucleotide + UDPglucose <=> 3 proton + 2 Nicotinamide adenine dinucleotide - reduced + UDP-D-glucuronate  (cytosol)
   Genes: 349741.23.peg.1695